One subsystem of Pseudomonas_E_yamanorum_MAG_01__testmultiplegenomes_RAST_fbamodel_SEED_model (TheMEMOLab/SalmonMicrobialGenomeAtlas_SMGA), a genome-scale metabolic model of an organism or community that the file does not name: 9 reactions and 5 genes.
The model file names no subsystems; reactions are grouped by the subsystem or pathway that their identifiers have in BiGG, VMH, KEGG or MetaCyc, so a group may be only a fragment of its pathway.

1. D ribulose 5 phosphate formate lyase L 3 4 dihydroxybutan 2 one 4 phosphate forming, EC 4.1.99.12
   D-Ribulose5-phosphate -> Formate + H+ + 3-4-dihydroxy-2-butanone4-phosphate  (cytosol_0)
   Genes: Pseudomonas_E_yamanorum_MAG_01__testmultiplegenomes.RAST.CDS.1261

2. 5 amino 6 D ribitylaminouracil butanedionetransferase, EC 2.5.1.78
   4--1-D-Ribitylamino-5-aminouracil + 3-4-dihydroxy-2-butanone4-phosphate -> 2 H2O + Phosphate + H+ + 6-7-Dimethyl-8--1-D-ribityllumazine  (cytosol_0)
   Genes: Pseudomonas_E_yamanorum_MAG_01__testmultiplegenomes.RAST.CDS.1260

3. 6 7 Dimethyl 8 1 D ribityllumazine 6 7 dimethyl 8 1 D ribityllumazine 2 3 butanediyltransferase, EC 2.5.1.9
   H+ + 2 6-7-Dimethyl-8--1-D-ribityllumazine -> Riboflavin + 4--1-D-Ribitylamino-5-aminouracil  (cytosol_0)
   Genes: Pseudomonas_E_yamanorum_MAG_01__testmultiplegenomes.RAST.CDS.1262

4. ATP:riboflavin 5'-phosphotransferase, EC 2.7.1.26
   ATP + Riboflavin -> FMN + H+ + ADP  (cytosol_0)
   Genes: unknown gene

5. ATP:FMN adenylyltransferase, EC 2.7.7.2
   ATP + FMN -> FAD + PPi  (cytosol_0)
   Genes: unknown gene

6. GTP 7 8 8 9 dihydrolase diphosphate forming, EC 3.5.4.25
   3 H2O + GTP -> PPi + Formate + 3 H+ + 2,5-Diamino-6-(5'-phosphoribosylamino)-4-pyrimidineone  (cytosol_0)
   Genes: Pseudomonas_E_yamanorum_MAG_01__testmultiplegenomes.RAST.CDS.1257 or Pseudomonas_E_yamanorum_MAG_01__testmultiplegenomes.RAST.CDS.1261

7. 2 5 Diamino 6 hydroxy 4 5 phosphoribosylamino pyrimidine 2 aminohydrolase, EC 3.5.4.26
   H2O + H+ + 2,5-Diamino-6-(5'-phosphoribosylamino)-4-pyrimidineone -> NH3 + 5-Amino-6--5-phosphoribosylaminouracil  (cytosol_0)
   Genes: Pseudomonas_E_yamanorum_MAG_01__testmultiplegenomes.RAST.CDS.1263

8. 5-amino-6-(5-phosphoribitylamino)uracil:NADP+ 1'-oxidoreductase, EC 1.1.1.193
   NADP + 5-Amino-6--5-phosphoribitylaminouracil <-> NADPH + H+ + 5-Amino-6--5-phosphoribosylaminouracil  (cytosol_0)
   Genes: Pseudomonas_E_yamanorum_MAG_01__testmultiplegenomes.RAST.CDS.1263

9. 2,5-diamino-6-ribitylamino-4(3H)-pyrimidinone 5'-phosphate deaminase, EC 3.5.4.-
   H2O + H+ + 2,5-diamino-6-ribitylamino-4(3H)-pyrimidinone 5'-phosphate -> NH3 + 5-Amino-6--5-phosphoribitylaminouracil  (cytosol_0)
   Genes: Pseudomonas_E_yamanorum_MAG_01__testmultiplegenomes.RAST.CDS.1263

Genes: Pseudomonas_E_yamanorum_MAG_01__testmultiplegenomes.RAST.CDS.1261, Pseudomonas_E_yamanorum_MAG_01__testmultiplegenomes.RAST.CDS.1257, Pseudomonas_E_yamanorum_MAG_01__testmultiplegenomes.RAST.CDS.1260, Pseudomonas_E_yamanorum_MAG_01__testmultiplegenomes.RAST.CDS.1262, Pseudomonas_E_yamanorum_MAG_01__testmultiplegenomes.RAST.CDS.1263

Subsystem: Riboflavin metabolism